Porphyrin and chlorophyll metabolism in Anaeromyxobacter dehalogenans (strain 2CP-1 / ATCC BAA-258)
Subsystem of Path2Models BMID000000140385, a genome-scale metabolic model of Anaeromyxobacter dehalogenans (strain 2CP-1 / ATCC BAA-258). It holds 20 reactions and 33 genes.
The model assigns no subsystems; reactions are grouped by the KEGG pathway of their KEGG reaction, so a group may be only a fragment of its pathway. Arrows are two-way because the pipeline did not curate directions.

- H2O + heme b + Farnesyl diphosphate <=> diphosphate(3-) + ferroheme o in the intracellular. protoheme IX farnesyltransferase (EC 2.5.1.-), encoded by A2cp1_0952 or MetaCyc_GH35_958_MONOMER. KEGG R07411.
- ferroheme o <=> heme a in the intracellular. R07412, encoded by A2cp1_0224. KEGG R07412.
- ATP + L-glutamate + tRNA(Glu) <=> diphosphate(3-) + AMP + L-glutamyl-tRNA(Glu) in the intracellular. L-glutamate:tRNA(Glu) ligase (AMP-forming) (EC 6.1.1.17, 6.1.1.24), encoded by A2cp1_0317 or A2cp1_1352 or MetaCyc_GH35_1368_MONOMER or MetaCyc_GH35_319_MONOMER. KEGG R05578.
- H(+) + NADPH + L-glutamyl-tRNA(Glu) <=> (S)-4-amino-5-oxopentanoic acid zwitterion + NADP(+) + tRNA(Glu) in the intracellular. L-glutamate-semialdehyde: NADP+ oxidoreductase(L-glutamyl-tRNA(Glu)-forming) (EC 1.2.1.70), encoded by A2cp1_1459 or A2cp1_1969 or MetaCyc_GH35_1475_MONOMER or MetaCyc_GH35_1987_MONOMER. KEGG R04109.
- 5-aminolevulinate <=> (S)-4-amino-5-oxopentanoic acid zwitterion in the intracellular. (S)-4-Amino-5-oxopentanoate 4,5-aminomutase (EC 5.4.3.8), encoded by A2cp1_4499 or MetaCyc_GH35_4555_MONOMER. KEGG R02272.
- 2 H(+) + heme b <=> Fe(2+) + Protoporphyrin in the intracellular. protoheme ferro-lyase (protoporphyrin-forming) (EC 4.99.1.1), encoded by A2cp1_1218 or MetaCyc_GH35_1226_MONOMER. KEGG R00310.
- H(+) + 2 H(+) + siroheme <=> Fe(2+) + sirohydrochlorin in the intracellular. S-Adenosyl-L-methionine:uroporphyrin-III C-methyltransferase (EC 4.99.1.4), encoded by A2cp1_3345. KEGG R02864.
- H(+) + NADH(2-) + sirohydrochlorin <=> NAD(+) + dihydrosirohydrochlorin in the intracellular. S-Adenosyl-L-methionine:uroporphyrin-III C-methyltransferase (EC 1.3.1.76, 2.1.1.107), encoded by A2cp1_3345. KEGG R03947.
- H(+) + 2 S-adenosyl-L-homocysteine + dihydrosirohydrochlorin <=> 2 S-adenosyl-L-methionine + uroporphyrinogen III(8-) in the intracellular. S-adenosyl-L-methionine:uroporphyrin-III C-methyltransferase (EC 2.1.1.107), encoded by A2cp1_3345. KEGG R03194.
- 2 CO(2) + 2 5'-deoxyadenosine + protoporphyrinogen(2-) + 2 L-methionine zwitterion <=> 2 S-adenosyl-L-methionine + coproporphyrinogen III(4-) in the intracellular. coproporphyrinogen-III:S-adenosyl-L-methionine oxidoreductase(decarboxylating) (EC 1.3.99.22), encoded by A2cp1_0263 or A2cp1_1217 or A2cp1_1949 or MetaCyc_GH35_265_MONOMER or MetaCyc_GH35_1225_MONOMER. KEGG R06895.
- 2 H(+) + dioxygen + coproporphyrinogen III(4-) <=> 2 CO(2) + 2 H2O + protoporphyrinogen(2-) in the intracellular. Coproporphyrinogen:oxygen oxidoreductase(decarboxylating) (EC 1.3.3.3), encoded by A2cp1_1949 or A2cp1_0263 or A2cp1_1217 or MetaCyc_GH35_1967_MONOMER. KEGG R03220.
- 4 H(+) + uroporphyrinogen III(8-) <=> 4 CO(2) + coproporphyrinogen III(4-) in the intracellular. Uroporphyrinogen-III carboxy-lyase (EC 4.1.1.37), encoded by A2cp1_1216 or MetaCyc_GH35_1224_MONOMER. KEGG R03197.
- 4 H(+) + uroporphyrinogen I <=> 4 CO(2) + coproporphyrinogen I in the intracellular. Uroporphyrinogen I carboxy-lyase (EC 4.1.1.37), encoded by A2cp1_1216 or MetaCyc_GH35_1224_MONOMER. KEGG R04972.
- 3 hydrogen peroxide + Protoporphyrin <=> protoporphyrinogen(2-) + 3 dioxygen in the intracellular. protoporphyrinogen-IX:oxygen oxidoreductase (EC 1.3.3.4), no gene assigned. KEGG R03222.
- H2O + uroporphyrinogen III(8-) <=> preuroporphyrinogen(8-) in the intracellular. Hydroxymethylbilane hydro-lyase(cyclizing) (EC 4.2.1.75), encoded by A2cp1_1461. KEGG R03165.
- H2O + 4 porphobilinogen(1-) <=> 4 NH4(+) + preuroporphyrinogen(8-) in the intracellular. porphobilinogen:(4-[2-carboxyethyl]-3-[carboxymethyl]pyrrol-2-yl)methyltransferase (hydrolysing) (EC 2.5.1.61, 4.2.1.24, 4.3.1.8), encoded by A2cp1_1460. KEGG R00084.
- H(+) + 2 H2O + porphobilinogen(1-) <=> 2 5-aminolevulinate in the intracellular. 5-aminolevulinate hydro-lyase (adding 5-aminolevulinate and cyclizing; porphobilinogen-forming) (EC 4.2.1.24), encoded by A2cp1_1503 or MetaCyc_GH35_1519_MONOMER. KEGG R00036.
- H(+) + ATP + cob(I)alamin <=> triphosphate(4-) + adenosylcobalamin in the intracellular. ATP:cob(I)alamin Co-beta-adenosyltransferase (EC 2.5.1.17), encoded by MetaCyc_GH35_3677_MONOMER. KEGG R01492.
- H(+) + cob(I)inamide + ATP <=> triphosphate(4-) + adenosylcobinamide in the intracellular. ATP:cobinamide Cobeta-adenosyltransferase (EC 2.5.1.17), encoded by MetaCyc_GH35_3677_MONOMER. KEGG R07268.
- 2 H2O + 2 ATP + 2 L-glutamine zwitterion + hydrogenobyrinate <=> 2 H(+) + 2 ADP + 2 L-glutamate + 2 phosphate + hydrogenobyrinate a,c-diamide in the intracellular. R05224 (EC 6.3.5.9), encoded by MetaCyc_GH35_993_MONOMER or MetaCyc_GH35_2628_MONOMER or MetaCyc_GH35_4029_MONOMER or MetaCyc_GH35_4566_MONOMER. KEGG R05224.

Genes: A2cp1_0263, A2cp1_1217, A2cp1_1949, MetaCyc_GH35_265_MONOMER, MetaCyc_GH35_1225_MONOMER, MetaCyc_GH35_1967_MONOMER, A2cp1_0952, MetaCyc_GH35_958_MONOMER, A2cp1_1218, MetaCyc_GH35_1226_MONOMER, A2cp1_1216, MetaCyc_GH35_1224_MONOMER, A2cp1_1461, A2cp1_3345, A2cp1_1460, A2cp1_1503, MetaCyc_GH35_1519_MONOMER, A2cp1_4499, MetaCyc_GH35_4555_MONOMER, A2cp1_1459, A2cp1_1969, MetaCyc_GH35_1475_MONOMER, MetaCyc_GH35_1987_MONOMER, A2cp1_0317, A2cp1_1352, MetaCyc_GH35_1368_MONOMER, MetaCyc_GH35_319_MONOMER, A2cp1_0224, MetaCyc_GH35_3677_MONOMER, MetaCyc_GH35_993_MONOMER, MetaCyc_GH35_2628_MONOMER, MetaCyc_GH35_4029_MONOMER, MetaCyc_GH35_4566_MONOMER